# Biosynthesis of secondary metabolites - Streptomyces albidoflavus (part 3 of 3)
KEGG pathway salb01110
Organism: Streptomyces albidoflavus (Prokaryotes > Bacteria > Actinomycetota > Streptomyces)
Projected from a reference pathway through KEGG orthologs, so not all of it need apply to this organism.

## Further reactions
  1,2-Diacyl-sn-glycerol <=> Phosphatidate. ATP + 1,2-Diacyl-sn-glycerol <=> ADP + Phosphatidate (R02240, EC 2.7.1.107). Catalysed by diacylglycerol kinase (ATP): XNR_5196.
  ADP <=> ATP. ATP + NDP <=> ADP + Nucleoside triphosphate (R00331, EC 2.7.4.6). Catalysed by nucleoside-diphosphate kinase: XNR_4333.
  L-Ornithine <=> L-Glutamate 5-semialdehyde. L-Ornithine + 2-Oxoglutarate <=> L-Glutamate 5-semialdehyde + L-Glutamate (R00667, EC 2.6.1.13). Catalysed by ornithine--oxo-acid transaminase: XNR_0264, XNR_3902.
  L-Glutamate 5-semialdehyde <=> L-Glutamyl 5-phosphate. L-Glutamate 5-semialdehyde + Orthophosphate + NADP+ <=> L-Glutamyl 5-phosphate + NADPH + H+ (R03313, EC 1.2.1.41). Catalysed by glutamate-5-semialdehyde dehydrogenase: XNR_4352.
  N-Acetyl-L-glutamate 5-semialdehyde <=> N-Acetyl-L-glutamate 5-phosphate. N-Acetyl-L-glutamate 5-semialdehyde + Orthophosphate + NADP+ <=> N-Acetyl-L-glutamate 5-phosphate + NADPH + H+ (R03443, EC 1.2.1.38). Catalysed by N-acetyl-gamma-glutamyl-phosphate reductase: XNR_5265.
  S-Adenosylmethioninamine + Putrescine <=> Spermidine. S-Adenosylmethioninamine + Putrescine <=> 5'-Methylthioadenosine + Spermidine (R01920, EC 2.5.1.16). Catalysed by spermidine synthase: XNR_3191.
  sn-Glycerol 3-phosphate <=> Glycerone phosphate. sn-Glycerol 3-phosphate + NAD+ <=> Glycerone phosphate + NADH + H+ (R00842, EC 1.1.1.94). Catalysed by glycerol-3-phosphate dehydrogenase (NAD(P)+): XNR_1248.
  sn-Glycerol 3-phosphate <=> Glycerone phosphate. sn-Glycerol 3-phosphate + NADP+ <=> Glycerone phosphate + NADPH + H+ (R00844, EC 1.1.1.94). Catalysed by glycerol-3-phosphate dehydrogenase (NAD(P)+): XNR_1248.
  sn-Glycerol 3-phosphate <=> Glycerone phosphate. sn-Glycerol 3-phosphate + FAD <=> Glycerone phosphate + FADH2 (R00848, EC 1.1.5.3). Catalysed by glycerol-3-phosphate dehydrogenase: XNR_3809, XNR_5167, XNR_5833.
  D-Ribulose 5-phosphate <=> D-Xylulose 5-phosphate (R01529, EC 5.1.3.1). Catalysed by ribulose-phosphate 3-epimerase: XNR_5386.
  2-Polyprenyl-6-methoxy-1,4-benzoquinone <=> 2-Polyprenyl-3-methyl-6-methoxy-1,4-benzoquinone. 2-Polyprenyl-6-methoxy-1,4-benzoquinone + S-Adenosyl-L-methionine <=> 2-Polyprenyl-3-methyl-6-methoxy-1,4-benzoquinone + S-Adenosyl-L-homocysteine (R08774). Catalysed by demethylmenaquinone methyltransferase / 2-methoxy-6-polyprenyl-1,4-benzoquinol methylase: XNR_3626.
  D-Fructose 6-phosphate <=> D-Fructose 1,6-bisphosphate. ATP + D-Fructose 6-phosphate <=> ADP + D-Fructose 1,6-bisphosphate (R00756, EC 2.7.1.11). Catalysed by ATP-dependent phosphofructokinase / diphosphate-dependent phosphofructokinase: XNR_1407, XNR_5592.
  D-Fructose 1,6-bisphosphate <=> Glycerone phosphate + D-Glyceraldehyde 3-phosphate (R01068, EC 4.1.2.13). Catalysed by fructose-bisphosphate aldolase, class II: XNR_2411, XNR_3195.
  D-Glyceraldehyde 3-phosphate <=> Glycerone phosphate (R01015, EC 5.3.1.1). Catalysed by triosephosphate isomerase (TIM): XNR_4921.
  D-Glyceraldehyde 3-phosphate <=> 3-Phospho-D-glyceroyl phosphate. D-Glyceraldehyde 3-phosphate + Orthophosphate + NAD+ <=> 3-Phospho-D-glyceroyl phosphate + NADH + H+ (R01061, EC 1.2.1.12). Catalysed by glyceraldehyde 3-phosphate dehydrogenase (phosphorylating): XNR_0959, XNR_3771, XNR_4919.
  D-Glyceraldehyde 3-phosphate + D-Fructose 6-phosphate <=> D-Erythrose 4-phosphate + D-Xylulose 5-phosphate. D-Fructose 6-phosphate + D-Glyceraldehyde 3-phosphate <=> D-Erythrose 4-phosphate + D-Xylulose 5-phosphate (R01067, EC 2.2.1.1). Catalysed by transketolase: XNR_0245, XNR_0246, XNR_4929.
  D-Glyceraldehyde 3-phosphate + Sedoheptulose 7-phosphate <=> D-Xylulose 5-phosphate + D-Ribose 5-phosphate. Sedoheptulose 7-phosphate + D-Glyceraldehyde 3-phosphate <=> D-Ribose 5-phosphate + D-Xylulose 5-phosphate (R01641, EC 2.2.1.1). Catalysed by transketolase: XNR_0245, XNR_0246, XNR_4929.
  D-Ribose 5-phosphate <=> 5-Phospho-alpha-D-ribose 1-diphosphate. ATP + D-Ribose 5-phosphate <=> AMP + 5-Phospho-alpha-D-ribose 1-diphosphate (R01049, EC 2.7.6.1). Catalysed by ribose-phosphate pyrophosphokinase: XNR_2061.
  D-Ribose 5-phosphate <=> D-Ribulose 5-phosphate (R01056, EC 5.3.1.6). Catalysed by ribose 5-phosphate isomerase B: XNR_4316.
  D-Glyceraldehyde 3-phosphate + Sedoheptulose 7-phosphate <=> D-Erythrose 4-phosphate + D-Fructose 6-phosphate. Sedoheptulose 7-phosphate + D-Glyceraldehyde 3-phosphate <=> D-Erythrose 4-phosphate + D-Fructose 6-phosphate (R08575, EC 2.2.1.2). Catalysed by transaldolase: XNR_4928.
  D-Fructose 6-phosphate <=> D-Fructose 1,6-bisphosphate. D-Fructose 1,6-bisphosphate + H2O <=> D-Fructose 6-phosphate + Orthophosphate (R00762, EC 3.1.3.11). Catalysed by fructose-1,6-bisphosphatase II: XNR_4139.
  D-Fructose 6-phosphate <=> D-Fructose 1,6-bisphosphate. Diphosphate + D-Fructose 6-phosphate <=> Orthophosphate + D-Fructose 1,6-bisphosphate (R00764, EC 2.7.1.90). Catalysed by ATP-dependent phosphofructokinase / diphosphate-dependent phosphofructokinase: XNR_1407, XNR_5592.
  NDP-2-amino-4-oxo-2,6-dideoxy-D-galactose <=> NDP-2-amino-2,6-dideoxy-D-galactose (R11433). Catalysed by NDP-hexose 4-ketoreductase: XNR_1627.
  L-2-Aminoadipate <=> 2-Oxoadipate. L-2-Aminoadipate + 2-Oxoglutarate <=> 2-Oxoadipate + L-Glutamate (R01939, EC 2.6.1.39). Catalysed by 2-aminoadipate transaminase: XNR_3538.
  2-Oxoadipate <=> Glutaryl-CoA. 2-Oxoadipate + CoA + NAD+ <=> Glutaryl-CoA + CO2 + NADH + H+ (R01933, EC 1.2.1.-). Catalysed by dihydrolipoyl dehydrogenase: XNR_0677, XNR_4702.
  Glutaryl-CoA <=> Crotonoyl-CoA. Glutaryl-CoA + Electron-transferring flavoprotein <=> Crotonoyl-CoA + Reduced electron-transferring flavoprotein + CO2 (R02488, EC 1.3.8.6). Catalysed by glutaryl-CoA dehydrogenase: XNR_4571.
  Deacetylcephalosporin C <=> Cephalosporin C. Cephalosporin C + H2O <=> Deacetylcephalosporin C + Acetate (R03062, EC 3.1.1.41). Catalysed by cephalosporin-C deacetylase: XNR_3892.
  Cephalosporin C <=> (7R)-7-(5-Carboxy-5-oxopentanoyl)aminocephalosporinate. Cephalosporin C + H2O + Oxygen <=> (7R)-7-(5-Carboxy-5-oxopentanoyl)aminocephalosporinate + Ammonia + Hydrogen peroxide (R07400, EC 1.4.3.3). Catalysed by D-amino-acid oxidase: XNR_0297.
  Indole <=> L-Tryptophan. L-Serine + Indole <=> L-Tryptophan + H2O (R00674, EC 4.2.1.20). Catalysed by tryptophan synthase alpha chain: XNR_0475, XNR_4842; tryptophan synthase beta chain: XNR_4841.
  L-Arginine <=> L-Citrulline. L-Arginine + H2O <=> L-Citrulline + Ammonia (R00552, EC 3.5.3.6). Catalysed by arginine deiminase: XNR_0803, XNR_0819.
  L-Arginine <=> Agmatine. L-Arginine <=> Agmatine + CO2 (R00566, EC 4.1.1.19). Catalysed by arginine decarboxylase: XNR_5505.
  Agmatine <=> N-Carbamoylputrescine. Agmatine + H2O <=> N-Carbamoylputrescine + Ammonia (R01416, EC 3.5.3.12). Catalysed by agmatine deiminase: XNR_1301.
  Propanoyl-CoA <=> (S)-Methylmalonyl-CoA. ATP + Propanoyl-CoA + HCO3- <=> ADP + Orthophosphate + (S)-Methylmalonyl-CoA (R01859, EC 6.4.1.3). Catalysed by acetyl-CoA/propionyl-CoA/long-chain acyl-CoA carboxylase, biotin carboxylase, biotin carboxyl carrier protein: XNR_4019; propionyl-CoA/long-chain acyl-CoA carboxylase carboxyl transferase subunit: XNR_4024; acyl-CoA carboxylase epsilon subunit: XNR_4023.
  Prephenate <=> 3-(4-Hydroxyphenyl)pyruvate. Prephenate + NAD+ <=> 3-(4-Hydroxyphenyl)pyruvate + CO2 + NADH + H+ (R01728, EC 1.3.1.12). Catalysed by prephenate dehydrogenase: XNR_5061.
  Demethylphosphinothricin <=> N-Acetyldemethylphosphinothricin. Demethylphosphinothricin + Acetyl-CoA <=> N-Acetyldemethylphosphinothricin + CoA (R08871, EC 2.3.1.183). Catalysed by phosphinothricin acetyltransferase: XNR_2143.
  N-Acetylphosphinothricin <=> L-Phosphinothricin. Acetyl-CoA + L-Phosphinothricin <=> CoA + N-Acetylphosphinothricin (R08938, EC 2.3.1.183). Catalysed by phosphinothricin acetyltransferase: XNR_2143.
  Isocitrate <=> Oxalosuccinate. Isocitrate + NADP+ <=> Oxalosuccinate + NADPH + H+ (R01899, EC 1.1.1.42). Catalysed by isocitrate dehydrogenase: XNR_5251.
  Oxalosuccinate <=> 2-Oxoglutarate. Oxalosuccinate <=> 2-Oxoglutarate + CO2 (R00268, EC 1.1.1.42). Catalysed by isocitrate dehydrogenase: XNR_5251.
  (S)-Malate <=> Fumarate. (S)-Malate <=> Fumarate + H2O (R01082, EC 4.2.1.2). Catalysed by fumarate hydratase, class I: XNR_4134; fumarate hydratase, class II: XNR_4132.
  D-Glucose 1-phosphate <=> alpha-D-Glucose 6-phosphate (R00959, EC 5.4.2.2). Catalysed by phosphoglucomutase: XNR_5582.
  alpha-D-Glucose 6-phosphate <=> beta-D-Glucose 6-phosphate (R02739, EC 5.3.1.9). Catalysed by glucose-6-phosphate isomerase: XNR_4924.
  beta-D-Glucose 6-phosphate <=> D-Glucono-1,5-lactone 6-phosphate. beta-D-Glucose 6-phosphate + NADP+ <=> D-Glucono-1,5-lactone 6-phosphate + NADPH + H+ (R02736, EC 1.1.1.363, 1.1.1.49). Catalysed by glucose-6-phosphate 1-dehydrogenase: XNR_0141, XNR_4927.
  D-Glucono-1,5-lactone 6-phosphate <=> 6-Phospho-D-gluconate. D-Glucono-1,5-lactone 6-phosphate + H2O <=> 6-Phospho-D-gluconate (R02035, EC 3.1.1.31). Catalysed by 6-phosphogluconolactonase: XNR_4925.
  6-Phospho-D-gluconate <=> D-Ribulose 5-phosphate. 6-Phospho-D-gluconate + NADP+ <=> D-Ribulose 5-phosphate + CO2 + NADPH + H+ (R01528, EC 1.1.1.44). Catalysed by 6-phosphogluconate dehydrogenase: XNR_3007, XNR_5637.
  6-Phospho-D-gluconate <=> D-Ribulose 5-phosphate. 6-Phospho-D-gluconate + NAD+ <=> D-Ribulose 5-phosphate + CO2 + NADH + H+ (R10221, EC 1.1.1.343). Catalysed by 6-phosphogluconate dehydrogenase: XNR_3007, XNR_5637.
  beta-D-Glucose 6-phosphate <=> D-Glucono-1,5-lactone 6-phosphate. beta-D-Glucose 6-phosphate + NAD+ <=> D-Glucono-1,5-lactone 6-phosphate + NADH + H+ (R10907, EC 1.1.1.363). Catalysed by glucose-6-phosphate 1-dehydrogenase: XNR_0141, XNR_4927.
  alpha-D-Glucose 6-phosphate <=> beta-D-Fructose 6-phosphate (R02740, EC 5.3.1.9). Catalysed by glucose-6-phosphate isomerase: XNR_4924.
  alpha-D-Glucose 6-phosphate <=> D-Fructose 6-phosphate (R13199, EC 5.3.1.9). Catalysed by glucose-6-phosphate isomerase: XNR_4924.
  D-Glucose 1-phosphate <=> D-Glucose 6-phosphate (R08639, EC 5.4.2.2). Catalysed by phosphoglucomutase: XNR_5582.
  D-Glucose 6-phosphate <=> D-Glucose. ATP + D-Glucose <=> ADP + D-Glucose 6-phosphate (R00299, EC 2.7.1.2). Catalysed by glucokinase: XNR_0083, XNR_0553, XNR_2406, XNR_4754.
  D-Gluconic acid <=> 6-Phospho-D-gluconate. ATP + D-Gluconic acid <=> ADP + 6-Phospho-D-gluconate (R01737, EC 2.7.1.12). Catalysed by gluconokinase: XNR_5146.
  D-Glucose 6-phosphate <=> D-Fructose 6-phosphate (R00771, EC 5.3.1.9). Catalysed by glucose-6-phosphate isomerase: XNR_4924.
  D-Glucose 6-phosphate <=> 1D-myo-Inositol 3-phosphate (R07324, EC 5.5.1.4). Catalysed by myo-inositol-1-phosphate synthase: XNR_0388, XNR_2985.
  1D-myo-Inositol 3-phosphate <=> myo-Inositol. 1D-myo-Inositol 3-phosphate + H2O <=> myo-Inositol + Orthophosphate (R01187, EC 3.1.3.25). Catalysed by myo-inositol-1(or 4)-monophosphatase: XNR_1012.
  myo-Inositol <=> 2,4,6/3,5-Pentahydroxycyclohexanone. myo-Inositol + NAD+ <=> 2,4,6/3,5-Pentahydroxycyclohexanone + NADH + H+ (R01183, EC 1.1.1.18). Catalysed by myo-inositol 2-dehydrogenase / D-chiro-inositol 1-dehydrogenase: XNR_0558.
  Starch <=> D-Glucose 1-phosphate. Starch + Orthophosphate <=> Amylose + D-Glucose 1-phosphate (R02111, EC 2.4.1.1). Catalysed by glycogen phosphorylase: XNR_1392; 4-alpha-glucanotransferase: XNR_4294.
  Starch <=> Maltose + Dextrin. Starch <=> Dextrin + Maltose (R02112, EC 3.2.1.1). Catalysed by alpha-amylase: XNR_4649; maltose alpha-D-glucosyltransferase / alpha-amylase: XNR_1395.
  Maltodextrin <=> Maltose. Maltodextrin + H2O <=> Maltose (R11262, EC 3.2.1.1). Catalysed by alpha-amylase: XNR_4649; maltose alpha-D-glucosyltransferase / alpha-amylase: XNR_1395.
  L-Homoserine <=> O-Succinyl-L-homoserine. Succinyl-CoA + L-Homoserine <=> CoA + O-Succinyl-L-homoserine (R01777, EC 2.3.1.46). Catalysed by homoserine O-acetyltransferase/O-succinyltransferase: XNR_0868.
  O-Succinyl-L-homoserine <=> Succinate + L-Cystathionine. O-Succinyl-L-homoserine + L-Cysteine <=> L-Cystathionine + Succinate (R03260, EC 2.5.1.48). Catalysed by cystathionine gamma-synthase: XNR_4037.
  Succinate <=> Succinyl-CoA. ATP + Succinate + CoA <=> ADP + Orthophosphate + Succinyl-CoA (R00405, EC 6.2.1.5). Catalysed by succinyl-CoA synthetase alpha subunit: XNR_3865; succinyl-CoA synthetase beta subunit: XNR_3864.
  Succinate <=> Fumarate. Quinone + Succinate <=> Hydroquinone + Fumarate (R02164, EC 1.3.5.1). Catalysed by succinate dehydrogenase flavoprotein subunit: XNR_3934, XNR_5663; succinate dehydrogenase iron-sulfur subunit: XNR_3933, XNR_5664; succinate dehydrogenase cytochrome b subunit: XNR_3936, XNR_5662; succinate dehydrogenase membrane anchor subunit: XNR_3935.
  L-Threonine <=> Glycine. L-Threonine <=> Glycine + Acetaldehyde (R00751, EC 4.1.2.48). Catalysed by threonine aldolase: XNR_0091.
  L-Threonine <=> 2-Oxobutanoate. L-Threonine <=> 2-Oxobutanoate + Ammonia (R00996, EC 4.3.1.19). Catalysed by threonine dehydratase: XNR_0081, XNR_3281, XNR_4041.
  dTDP-3-amino-2,3,6-trideoxy-C-methyl-D-erythro-hexopyranos-4-ulose <=> dTDP-L-4-oxovancosamine (R06628, EC 5.1.3.-). Catalysed by 5-epimerase: XNR_0573.
  dTDP-3-amino-2,3,6-trideoxy-4-keto-D-glucose <=> dTDP-3-amino-4-oxo-2,3,6-trideoxy-L-allose (R11138). Catalysed by 5-epimerase: XNR_0573.
  gamma-Carotene <=> Chlorobactene. gamma-Carotene + 2 Acceptor <=> Chlorobactene + 2 Reduced acceptor (R07541, EC 1.3.99.39). Catalysed by carotenoid phi-ring synthase / carotenoid chi-ring synthase: XNR_5691.
  dTDP-4-oxo-2-deoxy-alpha-D-pentos-2-ene <=> dTDP-4-oxo-2-deoxy-beta-L-xylose. dTDP-4-oxo-2-deoxy-alpha-D-pentos-2-ene + NADPH + H+ <=> dTDP-4-oxo-2-deoxy-beta-L-xylose + NADP+ (R11474, EC 1.1.1.-). Catalysed by NDP-hexose C3-ketoreductase / dTDP-4-oxo-2-deoxy-alpha-D-pentos-2-ene 2,3-reductase: XNR_0575.
  Penicillin <=> 6-Aminopenicillanate. Penicillin + H2O <=> Carboxylate + 6-Aminopenicillanate (R02170, EC 3.5.1.11). Catalysed by penicillin G amidase: XNR_2131, XNR_2225.
  Penicillin <=> Penicilloic acid. Penicillin + H2O <=> Penicilloic acid (R06363, EC 3.5.2.6). Catalysed by beta-lactamase class A: XNR_0945, XNR_2366.
  Fe-coproporphyrin III <=> Coproporphyrin III. Fe-coproporphyrin III + 2 H+ <=> Coproporphyrin III + Fe2+ (R11329, EC 4.99.1.9). Catalysed by protoporphyrin/coproporphyrin ferrochelatase: XNR_1013.
  Aminofructose 6-phosphate <=> Iminoerythrose 4-phosphate. Aminofructose 6-phosphate + D-Ribose 5-phosphate <=> Iminoerythrose 4-phosphate + Sedoheptulose 7-phosphate (R06590, EC 2.2.1.1). Catalysed by transketolase: XNR_0245, XNR_0246, XNR_4929.
  AMP <=> ADP. ATP + AMP <=> 2 ADP (R00127, EC 2.7.4.3). Catalysed by adenylate kinase: XNR_3750.
  IMP <=> 1-(5'-Phosphoribosyl)-5-formamido-4-imidazolecarboxamide. IMP + H2O <=> 1-(5'-Phosphoribosyl)-5-formamido-4-imidazolecarboxamide (R01127, EC 3.5.4.10). Catalysed by phosphoribosylaminoimidazolecarboxamide formyltransferase / IMP cyclohydrolase: XNR_3870.
  IMP <=> Xanthosine 5'-phosphate. IMP + NAD+ + H2O <=> Xanthosine 5'-phosphate + NADH + H+ (R01130, EC 1.1.1.205). Catalysed by IMP dehydrogenase: XNR_3806, XNR_3807.
  Xanthosine 5'-phosphate <=> Xanthine. Xanthosine 5'-phosphate + Diphosphate <=> Xanthine + 5-Phospho-alpha-D-ribose 1-diphosphate (R02142, EC 2.4.2.8). Catalysed by hypoxanthine phosphoribosyltransferase: XNR_3429.
  Xanthosine 5'-phosphate <=> Xanthosine. Xanthosine 5'-phosphate + H2O <=> Xanthosine + Orthophosphate (R02719, EC 3.1.3.5). Catalysed by 5'-nucleotidase: XNR_3310; 5'-nucleotidase: XNR_1749.
  Xanthosine <=> Xanthine. Xanthosine + Orthophosphate <=> Xanthine + alpha-D-Ribose 1-phosphate (R02297, EC 2.4.2.1). Catalysed by purine-nucleoside phosphorylase: XNR_4012.
  L-Asparagine <=> L-Aspartate. L-Asparagine + H2O <=> L-Aspartate + Ammonia (R00485, EC 3.5.1.1). Catalysed by L-asparaginase: XNR_0904.
  Sulfate <=> Adenylyl sulfate. ATP + Sulfate <=> Diphosphate + Adenylyl sulfate (R00529, EC 2.7.7.4). Catalysed by sulfate adenylyltransferase subunit 1: XNR_0715; sulfate adenylyltransferase subunit 2: XNR_0714.
  Ethanol <=> Acetaldehyde. Ethanol + NADP+ <=> Acetaldehyde + NADPH + H+ (R00746, EC 1.1.1.2). Catalysed by alcohol dehydrogenase (NADP+): XNR_4034.
  Ethanol <=> Acetaldehyde. Ethanol + NAD+ <=> Acetaldehyde + NADH + H+ (R00754, EC 1.1.1.1). Catalysed by S-(hydroxymethyl)glutathione dehydrogenase / alcohol dehydrogenase: XNR_5118; alcohol dehydrogenase, propanol-preferring: XNR_3104, XNR_5598, XNR_5704.
  5-Phosphoribosylamine <=> 5-Phospho-alpha-D-ribose 1-diphosphate. 5-Phosphoribosylamine + Diphosphate + L-Glutamate <=> L-Glutamine + 5-Phospho-alpha-D-ribose 1-diphosphate + H2O (R01072, EC 2.4.2.14). Catalysed by amidophosphoribosyltransferase: XNR_2842.
  L-Leucine <=> 4-Methyl-2-oxopentanoate. L-Leucine + 2-Oxoglutarate <=> 4-Methyl-2-oxopentanoate + L-Glutamate (R01090, EC 2.6.1.42). Catalysed by branched-chain amino acid aminotransferase: XNR_1304, XNR_4438, XNR_5309.
  Butanoyl-CoA <=> Crotonoyl-CoA. Butanoyl-CoA + FAD <=> FADH2 + Crotonoyl-CoA (R01175, EC 1.3.3.6, 1.3.8.7). Catalysed by acyl-CoA oxidase: XNR_2339, XNR_5735; acyl-CoA dehydrogenase: XNR_5133.
  alpha-D-Glucose <=> beta-D-Glucose (R01602, EC 5.1.3.3). Catalysed by aldose 1-epimerase: XNR_1676, XNR_3193.
  beta-D-Glucose <=> beta-D-Glucose 6-phosphate. ATP + beta-D-Glucose <=> ADP + beta-D-Glucose 6-phosphate (R01600, EC 2.7.1.2). Catalysed by glucokinase: XNR_0083, XNR_0553, XNR_2406, XNR_4754.
  beta-D-Glucose <=> beta-D-Glucose 6-phosphate. Polyphosphate + beta-D-Glucose <=> Polyphosphate + beta-D-Glucose 6-phosphate (R02187, EC 2.7.1.63). Catalysed by polyphosphate glucokinase: XNR_4146.
  Apo-[acyl-carrier protein] <=> Acyl-carrier protein. CoA + Apo-[acyl-carrier protein] <=> Adenosine 3',5'-bisphosphate + Acyl-carrier protein (R01625, EC 2.7.8.7). Catalysed by holo-[acyl-carrier protein] synthase: XNR_3772; enterobactin synthetase component D / holo-[acyl-carrier protein] synthase: XNR_5716.
  alpha-D-Glucose <=> alpha-D-Glucose 6-phosphate. ATP + alpha-D-Glucose <=> ADP + alpha-D-Glucose 6-phosphate (R01786, EC 2.7.1.2). Catalysed by glucokinase: XNR_0083, XNR_0553, XNR_2406, XNR_4754.
  (S)-3-Hydroxybutanoyl-CoA <=> Acetoacetyl-CoA. (S)-3-Hydroxybutanoyl-CoA + NAD+ <=> Acetoacetyl-CoA + NADH + H+ (R01975, EC 1.1.1.35). Catalysed by 3-hydroxyacyl-CoA dehydrogenase / enoyl-CoA hydratase / 3-hydroxybutyryl-CoA epimerase: XNR_0300.
  alpha-D-Glucose <=> alpha-D-Glucose 6-phosphate. Polyphosphate + alpha-D-Glucose <=> Polyphosphate + alpha-D-Glucose 6-phosphate (R02189, EC 2.7.1.63). Catalysed by polyphosphate glucokinase: XNR_4146.
  N-Acetylornithine <=> N-Acetyl-L-glutamate 5-semialdehyde. N-Acetylornithine + 2-Oxoglutarate <=> N-Acetyl-L-glutamate 5-semialdehyde + L-Glutamate (R02283, EC 2.6.1.11). Catalysed by acetylornithine/N-succinyldiaminopimelate aminotransferase: XNR_5268.
  Prunasin <=> Mandelonitrile. Prunasin + H2O <=> Mandelonitrile + D-Glucose (R02558, EC 3.2.1.21). Catalysed by beta-glucosidase: XNR_4506; beta-glucosidase: XNR_1973, XNR_3888, XNR_4170, XNR_5608.
  Prunasin <=> Amygdalin. Prunasin + D-Glucose <=> Amygdalin + H2O (R02985, EC 3.2.1.21). Catalysed by beta-glucosidase: XNR_4506; beta-glucosidase: XNR_1973, XNR_3888, XNR_4170, XNR_5608.
  (S)-3-Hydroxybutanoyl-CoA <=> Crotonoyl-CoA. (S)-3-Hydroxybutanoyl-CoA <=> Crotonoyl-CoA + H2O (R03026, EC 4.2.1.150, 4.2.1.17). Catalysed by enoyl-CoA hydratase: XNR_0150, XNR_1381; short-chain-enoyl-CoA hydratase: XNR_2159; 3-hydroxyacyl-CoA dehydrogenase / enoyl-CoA hydratase / 3-hydroxybutyryl-CoA epimerase: XNR_0300.
  (S)-2-Methylbutanoyl-CoA <=> 2-Methylbut-2-enoyl-CoA. (S)-2-Methylbutanoyl-CoA + Acceptor <=> 2-Methylbut-2-enoyl-CoA + Reduced acceptor (R03172, EC 1.3.8.5, 1.3.8.7). Catalysed by acyl-CoA dehydrogenase: XNR_5133; short-chain 2-methylacyl-CoA dehydrogenase: XNR_4209.
  Links (S)-2-Methylbutanoyl-CoA and CoA. (S)-2-Methylbutanoyl-CoA + Enzyme N6-(dihydrolipoyl)lysine <=> CoA + [Dihydrolipoyllysine-residue (2-methylpropanoyl)transferase] S-(2-methylbutanoyl)dihydrolipoyllysine (R03174, EC 2.3.1.168). Catalysed by 2-oxoisovalerate dehydrogenase E2 component (dihydrolipoyl transacylase): XNR_3056, XNR_3069.
  5-Phosphoribosylamine <=> 5'-Phosphoribosylglycinamide. ATP + 5-Phosphoribosylamine + Glycine <=> ADP + Orthophosphate + 5'-Phosphoribosylglycinamide (R04144, EC 6.3.4.13). Catalysed by phosphoribosylamine---glycine ligase: XNR_2857.
  5'-Phosphoribosylglycinamide <=> 5'-Phosphoribosyl-N-formylglycinamide. 10-Formyltetrahydrofolate + 5'-Phosphoribosylglycinamide <=> Tetrahydrofolate + 5'-Phosphoribosyl-N-formylglycinamide (R04325, EC 2.1.2.2). Catalysed by phosphoribosylglycinamide formyltransferase 1: XNR_3869.
  5'-Phosphoribosyl-N-formylglycinamide <=> 2-(Formamido)-N1-(5'-phosphoribosyl)acetamidine. ATP + 5'-Phosphoribosyl-N-formylglycinamide + L-Glutamine + H2O <=> ADP + Orthophosphate + 2-(Formamido)-N1-(5'-phosphoribosyl)acetamidine + L-Glutamate (R04463, EC 6.3.5.3). Catalysed by phosphoribosylformylglycinamidine synthase subunit PurS: XNR_2846; phosphoribosylformylglycinamidine synthase subunit PurQ / glutaminase: XNR_2845; phosphoribosylformylglycinamidine synthase subunit PurL: XNR_2844.
  2-(Formamido)-N1-(5'-phosphoribosyl)acetamidine <=> Aminoimidazole ribotide. ATP + 2-(Formamido)-N1-(5'-phosphoribosyl)acetamidine <=> ADP + Orthophosphate + Aminoimidazole ribotide (R04208, EC 6.3.3.1). Catalysed by phosphoribosylformylglycinamidine cyclo-ligase: XNR_2841.
  Aminoimidazole ribotide <=> 5-Carboxyamino-1-(5-phospho-D-ribosyl)imidazole. ATP + Aminoimidazole ribotide + HCO3- <=> ADP + Orthophosphate + 5-Carboxyamino-1-(5-phospho-D-ribosyl)imidazole (R07404, EC 6.3.4.18). Catalysed by 5-(carboxyamino)imidazole ribonucleotide synthase: XNR_1960.
  5-Carboxyamino-1-(5-phospho-D-ribosyl)imidazole <=> 1-(5-Phospho-D-ribosyl)-5-amino-4-imidazolecarboxylate (R07405, EC 5.4.99.18). Catalysed by 5-(carboxyamino)imidazole ribonucleotide mutase: XNR_1959.
  1-(5-Phospho-D-ribosyl)-5-amino-4-imidazolecarboxylate <=> 1-(5'-Phosphoribosyl)-5-amino-4-(N-succinocarboxamide)-imidazole. ATP + 1-(5-Phospho-D-ribosyl)-5-amino-4-imidazolecarboxylate + L-Aspartate <=> ADP + Orthophosphate + 1-(5'-Phosphoribosyl)-5-amino-4-(N-succinocarboxamide)-imidazole (R04591, EC 6.3.2.6). Catalysed by phosphoribosylaminoimidazole-succinocarboxamide synthase: XNR_2854.
  1-(5'-Phosphoribosyl)-5-amino-4-(N-succinocarboxamide)-imidazole <=> 1-(5'-Phosphoribosyl)-5-amino-4-imidazolecarboxamide. 1-(5'-Phosphoribosyl)-5-amino-4-(N-succinocarboxamide)-imidazole <=> Fumarate + 1-(5'-Phosphoribosyl)-5-amino-4-imidazolecarboxamide (R04559, EC 4.3.2.2). Catalysed by adenylosuccinate lyase: XNR_5550.
  1-(5'-Phosphoribosyl)-5-amino-4-imidazolecarboxamide <=> 1-(5'-Phosphoribosyl)-5-formamido-4-imidazolecarboxamide. 10-Formyltetrahydrofolate + 1-(5'-Phosphoribosyl)-5-amino-4-imidazolecarboxamide <=> Tetrahydrofolate + 1-(5'-Phosphoribosyl)-5-formamido-4-imidazolecarboxamide (R04560, EC 2.1.2.3). Catalysed by phosphoribosylaminoimidazolecarboxamide formyltransferase / IMP cyclohydrolase: XNR_3870.
  (2S,3S)-3-Hydroxy-2-methylbutanoyl-CoA <=> 2-Methylacetoacetyl-CoA. (2S,3S)-3-Hydroxy-2-methylbutanoyl-CoA + NAD+ <=> 2-Methylacetoacetyl-CoA + NADH + H+ (R04203, EC 1.1.1.35). Catalysed by 3-hydroxyacyl-CoA dehydrogenase / enoyl-CoA hydratase / 3-hydroxybutyryl-CoA epimerase: XNR_0300.
  (2S,3S)-3-Hydroxy-2-methylbutanoyl-CoA <=> 2-Methylbut-2-enoyl-CoA. (2S,3S)-3-Hydroxy-2-methylbutanoyl-CoA <=> 2-Methylbut-2-enoyl-CoA + H2O (R04204, EC 4.2.1.17). Catalysed by enoyl-CoA hydratase: XNR_0150, XNR_1381; 3-hydroxyacyl-CoA dehydrogenase / enoyl-CoA hydratase / 3-hydroxybutyryl-CoA epimerase: XNR_0300.
  2-Octaprenyl-6-methoxy-1,4-benzoquinone <=> 2-Octaprenyl-3-methyl-6-methoxy-1,4-benzoquinone. 2-Octaprenyl-6-methoxy-1,4-benzoquinone + S-Adenosyl-L-methionine <=> 2-Octaprenyl-3-methyl-6-methoxy-1,4-benzoquinone + S-Adenosyl-L-homocysteine (R04990). Catalysed by demethylmenaquinone methyltransferase / 2-methoxy-6-polyprenyl-1,4-benzoquinol methylase: XNR_3626.
  Diplopterol <=> Squalene. Squalene + H2O <=> Diplopterol (R07323, EC 4.2.1.129). Catalysed by squalene-hopene/tetraprenyl-beta-curcumene cyclase: XNR_0267.
  Butanoyl-CoA <=> Crotonoyl-CoA. Butanoyl-CoA + NADP+ <=> Crotonoyl-CoA + NADPH + H+ (R09738, EC 1.3.1.86). Catalysed by crotonyl-CoA reductase: XNR_0456.
  dTDP-6-deoxy-beta-L-talose <=> dTDP-L-rhamnose (R10279, EC 5.1.3.25). Catalysed by dTDP-L-rhamnose 4-epimerase: XNR_2446.
  Very-long-chain acyl-CoA <=> Very-long-chain alpha-carboxyacyl-CoA. ATP + Very-long-chain acyl-CoA + HCO3- <=> ADP + Orthophosphate + Very-long-chain alpha-carboxyacyl-CoA (R13256, EC 6.4.1.-). Catalysed by acetyl-CoA/propionyl-CoA/long-chain acyl-CoA carboxylase, biotin carboxylase, biotin carboxyl carrier protein: XNR_4019; propionyl-CoA/long-chain acyl-CoA carboxylase carboxyl transferase subunit: XNR_4024; acyl-CoA carboxylase epsilon subunit: XNR_4023.
  Bilirubin <=> Biliverdin. Bilirubin + Oxidised coenzyme F420-(gamma-Glu)n <=> Biliverdin + Reduced coenzyme F420-(gamma-Glu)n (R12481, EC 1.3.98.-). Catalysed by F420H(2)-dependent biliverdin reductase: XNR_3177.
  Links Very-long-chain acyl-[acyl-carrier protein] and Very-long-chain trans-2-enoyl-[acyl-carrier protein]. Very-long-chain acyl-[acyl-carrier protein] + NAD+ <=> Very-long-chain trans-2-enoyl-[acyl-carrier protein] + NADH + H+ (R13265, EC 1.3.1.118). Catalysed by meromycolic acid enoyl-[acyl-carrier protein] reductase: XNR_5008.
  UDP-glucose <=> D-Glucose 1-phosphate. UTP + D-Glucose 1-phosphate <=> Diphosphate + UDP-glucose (R00289, EC 2.7.7.9). Catalysed by UTP--glucose-1-phosphate uridylyltransferase: XNR_2129.
  D-Fructose <=> D-Fructose 6-phosphate. ATP + D-Fructose <=> ADP + D-Fructose 6-phosphate (R00760, EC 2.7.1.4). Catalysed by fructokinase: XNR_0625.
  Sucrose <=> D-Fructose. Sucrose + H2O <=> D-Fructose + D-Glucose (R00801, EC 3.2.1.20, 3.2.1.26). Catalysed by alpha-glucosidase: XNR_1030, XNR_4647, XNR_5447; beta-fructofuranosidase: XNR_0623.
  UDP-glucose <=> alpha,alpha'-Trehalose 6-phosphate. UDP-glucose + alpha-D-Glucose 6-phosphate <=> UDP + alpha,alpha'-Trehalose 6-phosphate (R02737, EC 2.4.1.15). Catalysed by trehalose 6-phosphate synthase: XNR_2398.
  alpha,alpha'-Trehalose 6-phosphate <=> alpha,alpha-Trehalose. alpha,alpha'-Trehalose 6-phosphate + H2O <=> alpha,alpha-Trehalose + Orthophosphate (R02778, EC 3.1.3.12). Catalysed by trehalose 6-phosphate phosphatase: XNR_2399.
  (S)-3-Methyl-2-oxopentanoic acid + Enzyme N6-(lipoyl)lysine <=> [Dihydrolipoyllysine-residue (2-methylpropanoyl)transferase] S-(2-methylbutanoyl)dihydrolipoyllysine + CO2 (R04225, EC 1.2.4.4). Catalysed by 2-oxoisovalerate dehydrogenase E1 component subunit alpha: XNR_3054, XNR_3067; 2-oxoisovalerate dehydrogenase E1 component subunit beta: XNR_3055, XNR_3068.
  Prephytoene diphosphate <=> all-trans-Phytoene + Diphosphate (R07270, EC 2.5.1.32). Catalysed by 15-cis-phytoene synthase: XNR_0271, XNR_5685.
  Enzyme N6-(dihydrolipoyl)lysine + NAD+ <=> Enzyme N6-(lipoyl)lysine + NADH + H+ (R07618, EC 1.8.1.4). Catalysed by dihydrolipoyl dehydrogenase: XNR_0677, XNR_4702.
  Long-chain acyl-[acyl-carrier protein] + NAD+ <=> Long-chain trans-2-enoyl-[acyl-carrier protein] + NADH + H+ (R13261, EC 1.3.1.118). Catalysed by meromycolic acid enoyl-[acyl-carrier protein] reductase: XNR_5008.

## Other genes on the map
  XNR_4449: Pyruvate, phosphate dikinase [K01006; EC 2.7.9.1]
  XNR_2517: Lysine N6-hydroxylase/L-ornithine N5-oxygenase [K10531; EC 1.14.13.195, 1.14.13.196]

## Modules complete in this genome
  Valine/isoleucine biosynthesis, pyruvate => valine / 2-oxobutanoate => isoleucine (M00019)
  C10-C20 isoprenoid biosynthesis, bacteria (M00364)
  C10-C20 isoprenoid biosynthesis, archaea (M00365)
  Histidine biosynthesis, PRPP => histidine (M00026)
  Glyoxylate cycle (M00012)
  Pantothenate biosynthesis, valine/L-aspartate => pantothenate (M00119)
  Threonine biosynthesis, aspartate => homoserine => threonine (M00018)
  C5 isoprenoid biosynthesis, non-mevalonate pathway (M00096)
  Lycopene biosynthesis, geranylgeranyl-PP => lycopene (M00097)
  Leucine biosynthesis, 2-oxoisovalerate => 2-oxoisocaproate (M00432)
  Siroheme biosynthesis, glutamyl-tRNA => siroheme (M00846)
  Ornithine-ammonia cycle (M00978)

## Related pathways
  Glycolysis / Gluconeogenesis; Citrate cycle (TCA cycle); Pentose phosphate pathway; Ascorbate and aldarate metabolism; Mycolic acid biosynthesis; Ubiquinone and other terpenoid-quinone biosynthesis; Arginine biosynthesis; Purine metabolism; Alanine, aspartate and glutamate metabolism; Glycine, serine and threonine metabolism; Monobactam biosynthesis; Cysteine and methionine metabolism; Valine, leucine and isoleucine degradation; Valine, leucine and isoleucine biosynthesis; Lysine biosynthesis; Penicillin and cephalosporin biosynthesis; Carbapenem biosynthesis; Histidine metabolism; Tryptophan metabolism; Phenylalanine, tyrosine and tryptophan biosynthesis; Novobiocin biosynthesis; Phenazine biosynthesis; Phosphonate and phosphinate metabolism; Cyanoamino acid metabolism; Starch and sucrose metabolism; Streptomycin biosynthesis; Polyketide sugar unit biosynthesis; Acarbose and validamycin biosynthesis; Glycerophospholipid metabolism; alpha-Linolenic acid metabolism; Glyoxylate and dicarboxylate metabolism; Butanoate metabolism; Riboflavin metabolism; Pantothenate and CoA biosynthesis; Porphyrin metabolism; Terpenoid backbone biosynthesis; Carotenoid biosynthesis; Sesquiterpenoid and triterpenoid biosynthesis; Biosynthesis of various plant secondary metabolites; Type I polyketide structures; Biosynthesis of siderophore group nonribosomal peptides; Biosynthesis of vancomycin group antibiotics; Biosynthesis of enediyne antibiotics
